A KEGG organism pathway
Organism: Streptococcus pneumoniae INV104 (serotype 1) (Prokaryotes > Bacteria > Bacilli > Streptococcus)
The steps and any description are KEGG's general ones. This genome's genes are matched to them by orthology.

Reaction sequence 1
(1) Pyruvate => (S)-2-Acetolactate. (S)-2-Acetolactate + CO2 <=> 2 Pyruvate (R00226, EC 2.2.1.6). Catalysed by acetolactate synthase I/II/III large subunit: alsS (INV104_03830); acetolactate synthase I/III small subunit: ilvH (INV104_03840).
(2) (S)-2-Acetolactate <=> 3-Hydroxy-3-methyl-2-oxobutanoic acid (R05071, EC 1.1.1.86). Catalysed by ketol-acid reductoisomerase: ilvC (INV104_03850).
(3) 3-Hydroxy-3-methyl-2-oxobutanoic acid => (R)-2,3-Dihydroxy-3-methylbutanoate. (R)-2,3-Dihydroxy-3-methylbutanoate + NADP+ <=> 3-Hydroxy-3-methyl-2-oxobutanoic acid + NADPH + H+ (R04440, EC 1.1.1.86). Catalysed by ketol-acid reductoisomerase: ilvC.
Alternative to steps 2-3: (S)-2-Acetolactate => (R)-2,3-Dihydroxy-3-methylbutanoate. (R)-2,3-Dihydroxy-3-methylbutanoate + NADP+ <=> (S)-2-Acetolactate + NADPH + H+ (R04439, EC 1.1.1.86). Catalysed by ketol-acid reductoisomerase: ilvC.
(4) (R)-2,3-Dihydroxy-3-methylbutanoate => 3-Methyl-2-oxobutanoic acid. (R)-2,3-Dihydroxy-3-methylbutanoate <=> 3-Methyl-2-oxobutanoic acid + H2O (R04441, EC 4.2.1.9). Catalysed by dihydroxy-acid dehydratase: ilvD (INV104_18350).
(5) 3-Methyl-2-oxobutanoic acid <=> L-Valine. L-Valine + 2-Oxoglutarate <=> 3-Methyl-2-oxobutanoic acid + L-Glutamate (R01214, EC 2.6.1.42). Catalysed by branched-chain amino acid aminotransferase: INV104_07070.
(6) New starting compound: 2-Oxobutanoate => (S)-2-Aceto-2-hydroxybutanoate. Pyruvate + 2-Oxobutanoate <=> (S)-2-Aceto-2-hydroxybutanoate + CO2 (R08648, EC 2.2.1.6). Catalysed by acetolactate synthase I/II/III large subunit: alsS; acetolactate synthase I/III small subunit: ilvH.
(7) (S)-2-Aceto-2-hydroxybutanoate <=> (R)-3-Hydroxy-3-methyl-2-oxopentanoate (R05069, EC 1.1.1.86). Catalysed by ketol-acid reductoisomerase: ilvC.
(8) (R)-3-Hydroxy-3-methyl-2-oxopentanoate => (R)-2,3-Dihydroxy-3-methylpentanoate. (R)-2,3-Dihydroxy-3-methylpentanoate + NADP+ <=> (R)-3-Hydroxy-3-methyl-2-oxopentanoate + NADPH + H+ (R05068, EC 1.1.1.86). Catalysed by ketol-acid reductoisomerase: ilvC.
(9) (R)-2,3-Dihydroxy-3-methylpentanoate => (S)-3-Methyl-2-oxopentanoic acid. (R)-2,3-Dihydroxy-3-methylpentanoate <=> (S)-3-Methyl-2-oxopentanoic acid + H2O (R05070, EC 4.2.1.9). Catalysed by dihydroxy-acid dehydratase: ilvD.
(10) (S)-3-Methyl-2-oxopentanoic acid <=> L-Isoleucine. L-Isoleucine + 2-Oxoglutarate <=> (S)-3-Methyl-2-oxopentanoic acid + L-Glutamate (R02199, EC 2.6.1.42). Catalysed by branched-chain amino acid aminotransferase: INV104_07070.

Reaction sequence 2 (genes listed for only part of it)
(1) L-Aspartate => 4-Phospho-L-aspartate. ATP + L-Aspartate <=> ADP + 4-Phospho-L-aspartate (R00480, EC 2.7.2.4). Catalysed by aspartate kinase: INV104_03560.
(2) 4-Phospho-L-aspartate => L-Aspartate 4-semialdehyde. L-Aspartate 4-semialdehyde + Orthophosphate + NADP+ <=> 4-Phospho-L-aspartate + NADPH + H+ (R02291, EC 1.2.1.11). Catalysed by aspartate-semialdehyde dehydrogenase: asd (INV104_08780).
(3) L-Aspartate 4-semialdehyde => L-Homoserine. L-Homoserine + NAD+ <=> L-Aspartate 4-semialdehyde + NADH + H+ (R01773, EC 1.1.1.3). Catalysed by homoserine dehydrogenase: hom (INV104_11570). Alternatively: L-Homoserine + NADP+ <=> L-Aspartate 4-semialdehyde + NADPH + H+ (R01775, EC 1.1.1.3). Catalysed by homoserine dehydrogenase: hom.
(4) L-Homoserine => O-Succinyl-L-homoserine. Succinyl-CoA + L-Homoserine <=> CoA + O-Succinyl-L-homoserine (R01777, EC 2.3.1.46). Catalysed by homoserine O-succinyltransferase/O-acetyltransferase: metA (INV104_13480).
(5) O-Succinyl-L-homoserine => L-Cystathionine. O-Succinyl-L-homoserine + L-Cysteine <=> L-Cystathionine + Succinate (R03260, EC 2.5.1.48). Catalysed by cystathionine gamma-synthase: INV104_12980.
(6) From the product of step 3: L-Homoserine => O-Phospho-L-homoserine. ATP + L-Homoserine <=> ADP + O-Phospho-L-homoserine (R01771, EC 2.7.1.39). Catalysed by homoserine kinase: thrB (INV104_11560).
(7) O-Phospho-L-homoserine => L-Cystathionine. Reaction R13363. No gene is listed for this step.
(8) L-Cystathionine => L-Homocysteine. L-Cystathionine + H2O <=> L-Homocysteine + Ammonia + Pyruvate (R01286, EC 4.4.1.13). Catalysed by cysteine-S-conjugate beta-lyase: INV104_12970.
(9) L-Homocysteine => L-Methionine. 5-Methyltetrahydropteroyltri-L-glutamate + L-Homocysteine <=> Tetrahydropteroyltri-L-glutamate + L-Methionine (R04405, EC 2.1.1.14). Catalysed by 5-methyltetrahydropteroyltriglutamate--homocysteine methyltransferase: metE (INV104_04880).

Reaction sequence 3
(1) Chorismate => Anthranilate. Chorismate + Ammonia <=> Anthranilate + Pyruvate + H2O (R00985, EC 4.1.3.27). Catalysed by anthranilate synthase component I: trpE (INV104_15650); anthranilate synthase component II: trpG (INV104_15640). Alternatively: Chorismate + L-Glutamine <=> Anthranilate + Pyruvate + L-Glutamate (R00986, EC 4.1.3.27). Catalysed by anthranilate synthase component I: trpE; anthranilate synthase component II: trpG.
(2) Anthranilate => N-(5-Phospho-D-ribosyl)anthranilate. N-(5-Phospho-D-ribosyl)anthranilate + Diphosphate <=> Anthranilate + 5-Phospho-alpha-D-ribose 1-diphosphate (R01073, EC 2.4.2.18). Catalysed by anthranilate phosphoribosyltransferase: trpD (INV104_15630).
(3) N-(5-Phospho-D-ribosyl)anthranilate <=> 1-(2-Carboxyphenylamino)-1-deoxy-D-ribulose 5-phosphate (R03509, EC 5.3.1.24). Catalysed by phosphoribosylanthranilate isomerase: trpF (INV104_15610).
(4) 1-(2-Carboxyphenylamino)-1-deoxy-D-ribulose 5-phosphate => Indoleglycerol phosphate. 1-(2-Carboxyphenylamino)-1-deoxy-D-ribulose 5-phosphate <=> Indoleglycerol phosphate + CO2 + H2O (R03508, EC 4.1.1.48). Catalysed by indole-3-glycerol phosphate synthase: trpC (INV104_15620).
(5) Indoleglycerol phosphate => L-Tryptophan. L-Serine + Indoleglycerol phosphate <=> L-Tryptophan + D-Glyceraldehyde 3-phosphate + H2O (R02722, EC 4.2.1.20). Catalysed by tryptophan synthase alpha chain: trpA (INV104_15590); tryptophan synthase beta chain: trpB (INV104_15600).

Reaction sequence 4
(1) Glycerone phosphate <=> D-Glyceraldehyde 3-phosphate. D-Glyceraldehyde 3-phosphate <=> Glycerone phosphate (R01015, EC 5.3.1.1). Catalysed by triosephosphate isomerase (TIM): tpi (INV104_13460).
(2) D-Glyceraldehyde 3-phosphate <=> 3-Phospho-D-glyceroyl phosphate. D-Glyceraldehyde 3-phosphate + Orthophosphate + NAD+ <=> 3-Phospho-D-glyceroyl phosphate + NADH + H+ (R01061, EC 1.2.1.12). Catalysed by glyceraldehyde 3-phosphate dehydrogenase (phosphorylating): plr (INV104_17320).
(3) 3-Phospho-D-glyceroyl phosphate <=> 3-Phospho-D-glycerate. ATP + 3-Phospho-D-glycerate <=> ADP + 3-Phospho-D-glyceroyl phosphate (R01512, EC 2.7.2.3). Catalysed by phosphoglycerate kinase: pgk (INV104_04250).
(4) 3-Phospho-D-glycerate <=> 2-Phospho-D-glycerate. 2-Phospho-D-glycerate <=> 3-Phospho-D-glycerate (R01518, EC 5.4.2.11). Catalysed by 2,3-bisphosphoglycerate-dependent phosphoglycerate mutase: gpmA (INV104_14080).
(5) 2-Phospho-D-glycerate <=> Phosphoenolpyruvate. 2-Phospho-D-glycerate <=> Phosphoenolpyruvate + H2O (R00658, EC 4.2.1.11). Catalysed by enolase 1/2/3: eno (INV104_09760).
(6) Phosphoenolpyruvate => Pyruvate. ATP + Pyruvate <=> ADP + Phosphoenolpyruvate (R00200, EC 2.7.1.40). Catalysed by pyruvate kinase: pyk (INV104_07650).

Reaction sequence 5
(1) L-Glutamate => L-Glutamyl 5-phosphate. ATP + L-Glutamate <=> ADP + L-Glutamyl 5-phosphate (R00239, EC 2.7.2.11). Catalysed by glutamate 5-kinase: proB (INV104_07950).
(2) L-Glutamyl 5-phosphate => L-Glutamate 5-semialdehyde. L-Glutamate 5-semialdehyde + Orthophosphate + NADP+ <=> L-Glutamyl 5-phosphate + NADPH + H+ (R03313, EC 1.2.1.41). Catalysed by glutamate-5-semialdehyde dehydrogenase: proA (INV104_07960).
(3) L-Glutamate 5-semialdehyde => (S)-1-Pyrroline-5-carboxylate. L-Glutamate 5-semialdehyde <=> (S)-1-Pyrroline-5-carboxylate + H2O (R03314). Non-enzymatic.
(4) (S)-1-Pyrroline-5-carboxylate => L-Proline. L-Proline + NADP+ <=> (S)-1-Pyrroline-5-carboxylate + NADPH + H+ (R01251, EC 1.5.1.2). Catalysed by pyrroline-5-carboxylate reductase: proC (INV104_07970).

Reaction sequence 6
(1) L-Serine => O-Acetyl-L-serine. L-Serine + Acetyl-CoA <=> O-Acetyl-L-serine + CoA (R00586, EC 2.3.1.30). Catalysed by serine O-acetyltransferase: cysE (INV104_04910).
(2) O-Acetyl-L-serine + Hydrogen sulfide => L-Cysteine. O-Acetyl-L-serine + Hydrogen sulfide <=> L-Cysteine + Acetate (R00897, EC 2.5.1.47). Catalysed by cysteine synthase: cysM (INV104_19110).

Reaction sequence 7 (genes listed for only part of it)
(1) L-Aspartate => 4-Phospho-L-aspartate. Reaction R00480 (INV104_03560), as in step 1 of reaction sequence 2.
(2) 4-Phospho-L-aspartate => L-Aspartate 4-semialdehyde. Reaction R02291 (asd), as in step 2 of reaction sequence 2.
(3) L-Aspartate 4-semialdehyde => (2S,4S)-4-Hydroxy-2,3,4,5-tetrahydrodipicolinate. L-Aspartate 4-semialdehyde + Pyruvate <=> (2S,4S)-4-Hydroxy-2,3,4,5-tetrahydrodipicolinate + H2O (R10147, EC 4.3.3.7). Catalysed by 4-hydroxy-tetrahydrodipicolinate synthase: dapA (INV104_08790).
(4) (2S,4S)-4-Hydroxy-2,3,4,5-tetrahydrodipicolinate => 2,3,4,5-Tetrahydrodipicolinate. 2,3,4,5-Tetrahydrodipicolinate + NAD+ + H2O <=> (2S,4S)-4-Hydroxy-2,3,4,5-tetrahydrodipicolinate + NADH + H+ (R04198, EC 1.17.1.8). Catalysed by 4-hydroxy-tetrahydrodipicolinate reductase: dapB (INV104_13290). Alternatively: 2,3,4,5-Tetrahydrodipicolinate + NADP+ + H2O <=> (2S,4S)-4-Hydroxy-2,3,4,5-tetrahydrodipicolinate + NADPH + H+ (R04199, EC 1.17.1.8). Catalysed by 4-hydroxy-tetrahydrodipicolinate reductase: dapB.
(5) 2,3,4,5-Tetrahydrodipicolinate => N-Acetyl-L-2-amino-6-oxopimelate. Reaction R04364. No gene is listed for this step.
(6) N-Acetyl-L-2-amino-6-oxopimelate => N6-Acetyl-LL-2,6-diaminoheptanedioate. N6-Acetyl-LL-2,6-diaminoheptanedioate + 2-Oxoglutarate <=> N-Acetyl-L-2-amino-6-oxopimelate + L-Glutamate (R04467, EC 2.6.1.-). Catalysed by aminotransferase: INV104_00290.
(7) N6-Acetyl-LL-2,6-diaminoheptanedioate => LL-2,6-Diaminoheptanedioate. N6-Acetyl-LL-2,6-diaminoheptanedioate + H2O <=> Acetate + LL-2,6-Diaminoheptanedioate (R02733, EC 3.5.1.47). Catalysed by N-acetyldiaminopimelate deacetylase: INV104_18070.
(8) LL-2,6-Diaminoheptanedioate => meso-2,6-Diaminoheptanedioate. Reaction R02735. No gene is listed for this step.
(9) meso-2,6-Diaminoheptanedioate => L-Lysine. meso-2,6-Diaminoheptanedioate <=> L-Lysine + CO2 (R00451, EC 4.1.1.20). Catalysed by diaminopimelate decarboxylase: INV104_17000.

Reaction sequence 8 (genes listed for only part of it)
(1) L-Aspartate => 4-Phospho-L-aspartate. Reaction R00480 (INV104_03560), as in step 1 of reaction sequence 2.
(2) 4-Phospho-L-aspartate => L-Aspartate 4-semialdehyde. Reaction R02291 (asd), as in step 2 of reaction sequence 2.
(3) L-Aspartate 4-semialdehyde => (2S,4S)-4-Hydroxy-2,3,4,5-tetrahydrodipicolinate. Reaction R10147 (dapA), as in step 3 of reaction sequence 7.
(4) (2S,4S)-4-Hydroxy-2,3,4,5-tetrahydrodipicolinate => 2,3,4,5-Tetrahydrodipicolinate. Reaction R04198 (dapB), as in step 4 of reaction sequence 7. Alternatively: Reaction R04199 (dapB), as in step 4 of reaction sequence 7.
(5) 2,3,4,5-Tetrahydrodipicolinate => N-Succinyl-2-L-amino-6-oxoheptanedioate. Succinyl-CoA + 2,3,4,5-Tetrahydrodipicolinate + H2O <=> CoA + N-Succinyl-2-L-amino-6-oxoheptanedioate (R04365, EC 2.3.1.117). Catalysed by 2,3,4,5-tetrahydropyridine-2,6-dicarboxylate N-succinyltransferase: INV104_18080.
(6) N-Succinyl-2-L-amino-6-oxoheptanedioate => N-Succinyl-LL-2,6-diaminoheptanedioate. Reaction R04475. No gene is listed for this step.
(7) N-Succinyl-LL-2,6-diaminoheptanedioate => LL-2,6-Diaminoheptanedioate. N-Succinyl-LL-2,6-diaminoheptanedioate + H2O <=> Succinate + LL-2,6-Diaminoheptanedioate (R02734, EC 3.5.1.18). Catalysed by succinyl-diaminopimelate desuccinylase: INV104_01240.
(8) LL-2,6-Diaminoheptanedioate => meso-2,6-Diaminoheptanedioate. Reaction R02735. No gene is listed for this step.
(9) meso-2,6-Diaminoheptanedioate => L-Lysine. Reaction R00451 (INV104_17000), as in step 9 of reaction sequence 7.

Reaction sequence 9 (genes listed for only part of it)
(1) Phosphoenolpyruvate + D-Erythrose 4-phosphate => 2-Dehydro-3-deoxy-D-arabino-heptonate 7-phosphate. Phosphoenolpyruvate + D-Erythrose 4-phosphate + H2O <=> 2-Dehydro-3-deoxy-D-arabino-heptonate 7-phosphate + Orthophosphate (R01826, EC 2.5.1.54). Catalysed by 3-deoxy-7-phosphoheptulonate synthase: aroF (INV104_14480), aroF1 (INV104_14490).
(2) 2-Dehydro-3-deoxy-D-arabino-heptonate 7-phosphate => 3-Dehydroquinate. 2-Dehydro-3-deoxy-D-arabino-heptonate 7-phosphate <=> 3-Dehydroquinate + Orthophosphate (R03083, EC 4.2.3.4). Catalysed by 3-dehydroquinate synthase: aroB (INV104_11710).
(3) 3-Dehydroquinate => 3-Dehydroshikimate. 3-Dehydroquinate <=> 3-Dehydroshikimate + H2O (R03084, EC 4.2.1.10). Catalysed by 3-dehydroquinate dehydratase I: aroD (INV104_11730).
(4) 3-Dehydroshikimate => Shikimate. Reaction R02413. No gene is listed for this step.
(5) Shikimate => Shikimate 3-phosphate. ATP + Shikimate <=> ADP + Shikimate 3-phosphate (R02412, EC 2.7.1.71). Catalysed by shikimate kinase: aroK (INV104_11660).
(6) Shikimate 3-phosphate => 5-O-(1-Carboxyvinyl)-3-phosphoshikimate. Phosphoenolpyruvate + Shikimate 3-phosphate <=> Orthophosphate + 5-O-(1-Carboxyvinyl)-3-phosphoshikimate (R03460, EC 2.5.1.19). Catalysed by 3-phosphoshikimate 1-carboxyvinyltransferase: aroA (INV104_11670).
(7) 5-O-(1-Carboxyvinyl)-3-phosphoshikimate => Chorismate. 5-O-(1-Carboxyvinyl)-3-phosphoshikimate <=> Chorismate + Orthophosphate (R01714, EC 4.2.3.5). Catalysed by chorismate synthase: aroF (INV104_11700).

Reaction sequence 10 (genes listed for only part of it)
(1) D-Fructose 6-phosphate + D-Glyceraldehyde 3-phosphate <=> D-Erythrose 4-phosphate + D-Xylulose 5-phosphate (R01067, EC 2.2.1.1). Catalysed by transketolase: tkt (INV104_17480), INV104_18360, INV104_18370.
(2) D-Erythrose 4-phosphate + D-Fructose 6-phosphate <=> Sedoheptulose 7-phosphate + D-Glyceraldehyde 3-phosphate. Reaction R08575. No gene is listed for this step.
(3) Sedoheptulose 7-phosphate + D-Glyceraldehyde 3-phosphate <=> D-Ribose 5-phosphate + D-Xylulose 5-phosphate (R01641, EC 2.2.1.1). Catalysed by transketolase: tkt, INV104_18360, INV104_18370.
(4) D-Xylulose 5-phosphate <=> D-Ribulose 5-phosphate. Reaction R01529. No gene is listed for this step.
(5) D-Ribulose 5-phosphate <=> D-Ribose 5-phosphate. D-Ribose 5-phosphate <=> D-Ribulose 5-phosphate (R01056, EC 5.3.1.6). Catalysed by ribose 5-phosphate isomerase A: rpiA (INV104_06860).

Reaction sequence 11 (genes listed for only part of it)
(1) L-Methionine => S-Adenosyl-L-methionine. Orthophosphate + Diphosphate + S-Adenosyl-L-methionine <=> ATP + L-Methionine + H2O (R00177, EC 2.5.1.6). Catalysed by S-adenosylmethionine synthetase: metK (INV104_06340).
(2) S-Adenosyl-L-methionine => S-Adenosyl-L-homocysteine. Reaction R10404. No gene is listed for this step.
(3) S-Adenosyl-L-homocysteine => S-Ribosyl-L-homocysteine. S-Adenosyl-L-homocysteine + H2O <=> S-Ribosyl-L-homocysteine + Adenine (R00194, EC 3.2.2.9). Catalysed by adenosylhomocysteine nucleosidase: mtnN (INV104_08520).
(4) S-Ribosyl-L-homocysteine => L-Homocysteine. S-Ribosyl-L-homocysteine <=> (S)-4,5-Dihydroxypentane-2,3-dione + L-Homocysteine (R01291, EC 4.4.1.21). Catalysed by S-ribosylhomocysteine lyase: luxS (INV104_02920).
(5) L-Homocysteine => L-Cystathionine. Reaction R10305. No gene is listed for this step.
(6) L-Cystathionine => L-Cysteine. Reaction R01001. No gene is listed for this step.

Reaction sequence 12 (genes listed for only part of it)
(1) Chorismate <=> Prephenate (R01715, EC 5.4.99.5). Catalysed by chorismate mutase: INV104_11180.
(2) Prephenate => Phenylpyruvate. Prephenate <=> Phenylpyruvate + H2O + CO2 (R01373, EC 4.2.1.51). Catalysed by prephenate dehydratase: pheA (INV104_11650).
(3) Phenylpyruvate => L-Phenylalanine. Reaction R00694. No gene is listed for this step.

Reaction sequence 13 (genes listed for only part of it)
(1) D-Ribulose 5-phosphate + Formaldehyde <=> D-arabino-Hex-3-ulose 6-phosphate. Reaction R05338. No gene is listed for this step.
(2) D-arabino-Hex-3-ulose 6-phosphate <=> D-Fructose 6-phosphate. Reaction R05339. No gene is listed for this step.
(3) D-Fructose 6-phosphate <=> D-Fructose 1,6-bisphosphate. ATP + D-Fructose 6-phosphate <=> ADP + D-Fructose 1,6-bisphosphate (R00756, EC 2.7.1.11). Catalysed by 6-phosphofructokinase 1: pfk (INV104_07640).
(4) D-Fructose 1,6-bisphosphate <=> D-Glyceraldehyde 3-phosphate. D-Fructose 1,6-bisphosphate <=> Glycerone phosphate + D-Glyceraldehyde 3-phosphate (R01068, EC 4.1.2.13). Catalysed by fructose-bisphosphate aldolase, class II: fba (INV104_05040).

Further reactions
L-Threonine => 2-Oxobutanoate. L-Threonine <=> 2-Oxobutanoate + Ammonia (R00996, EC 4.3.1.19). Catalysed by threonine dehydratase: ilvA (INV104_03880).
Carbamoyl phosphate + L-Ornithine => L-Citrulline. Carbamoyl phosphate + L-Ornithine <=> Orthophosphate + L-Citrulline (R01398, EC 2.1.3.3). Catalysed by ornithine carbamoyltransferase: arcB (INV104_18550).
O-Phospho-L-homoserine => L-Threonine. O-Phospho-L-homoserine + H2O <=> L-Threonine + Orthophosphate (R01466, EC 4.2.3.1). Catalysed by threonine synthase: INV104_17820.
(R)-2-Methylmalate => 2-Methylmaleate. (R)-2-Methylmalate <=> 2-Methylmaleate + H2O (R03896, EC 4.2.1.35). Catalysed by 3-isopropylmalate/(R)-2-methylmalate dehydratase small subunit: INV104_10790.
2-Methylmaleate => D-erythro-3-Methylmalate. 2-Methylmaleate + H2O <=> D-erythro-3-Methylmalate (R03898, EC 4.2.1.35). Catalysed by 3-isopropylmalate/(R)-2-methylmalate dehydratase small subunit: INV104_10790.
D-erythro-3-Methylmalate => 2-Oxobutanoate. 2-Oxobutanoate + CO2 + NADH + H+ <=> D-erythro-3-Methylmalate + NAD+ (R00994, EC 1.1.1.85). Catalysed by 3-isopropylmalate dehydrogenase: leuB (INV104_10810).
O-Phospho-L-serine => L-Serine. O-Phospho-L-serine + H2O <=> L-Serine + Orthophosphate (R00582, EC 3.1.3.3). Catalysed by phosphoserine phosphatase: INV104_09740.
Prephenate => 3-(4-Hydroxyphenyl)pyruvate. Prephenate + NAD+ <=> 3-(4-Hydroxyphenyl)pyruvate + CO2 + NADH + H+ (R01728, EC 1.3.1.12). Catalysed by prephenate dehydrogenase: tyrA (INV104_11690).
L-Arogenate => L-Phenylalanine. L-Arogenate <=> L-Phenylalanine + H2O + CO2 (R00691, EC 4.2.1.51). Catalysed by prephenate dehydratase: pheA.
D-Ribose 5-phosphate => 5-Phospho-alpha-D-ribose 1-diphosphate. ATP + D-Ribose 5-phosphate <=> AMP + 5-Phospho-alpha-D-ribose 1-diphosphate (R01049, EC 2.7.6.1). Catalysed by ribose-phosphate pyrophosphokinase: prsA1 (INV104_00240), prsA2 (INV104_09470).
alpha-Isopropylmalate => (2R,3S)-3-Isopropylmalate. (2R,3S)-3-Isopropylmalate <=> alpha-Isopropylmalate (R10170, EC 4.2.1.33). Catalysed by 3-isopropylmalate/(R)-2-methylmalate dehydratase small subunit: INV104_10790.
(2R,3S)-3-Isopropylmalate => 4-Methyl-2-oxopentanoate. (2R,3S)-3-Isopropylmalate + NAD+ <=> 4-Methyl-2-oxopentanoate + CO2 + NADH + H+ (R10052, EC 1.1.1.85). Catalysed by 3-isopropylmalate dehydrogenase: leuB.
L-Aspartate => L-Asparagine. ATP + L-Aspartate + Ammonia <=> AMP + Diphosphate + L-Asparagine (R00483, EC 6.3.1.1). Catalysed by aspartate--ammonia ligase: asnA (INV104_16940).
L-Glutamate => L-Glutamine. ATP + L-Glutamate + Ammonia <=> ADP + Orthophosphate + L-Glutamine (R00253, EC 6.3.1.2). Catalysed by glutamine synthetase: glnA (INV104_04280).
Glycine <=> L-Serine. 5,10-Methylenetetrahydrofolate + Glycine + H2O <=> Tetrahydrofolate + L-Serine (R00945, EC 2.1.2.1). Catalysed by glycine hydroxymethyltransferase: glyA (INV104_08870).
L-Serine => Pyruvate. L-Serine <=> Pyruvate + Ammonia (R00220, EC 4.3.1.17, 4.3.1.19). Catalysed by L-serine dehydratase: sdhA (INV104_00840), sdhB (INV104_00850); threonine dehydratase: ilvA.
2-Oxoglutarate <=> L-Glutamate. L-Alanine + 2-Oxoglutarate <=> Pyruvate + L-Glutamate (R00258, EC 2.6.1.2). Catalysed by alanine-synthesizing transaminase: INV104_17170.
(S)-1-Pyrroline-5-carboxylate => L-Proline. L-Proline + NAD+ <=> (S)-1-Pyrroline-5-carboxylate + NADH + H+ (R01248, EC 1.5.1.2). Catalysed by pyrroline-5-carboxylate reductase: proC.
O-Phospho-L-serine => L-Cysteine. O-Phospho-L-serine + Hydrogen sulfide <=> L-Cysteine + Orthophosphate (R07274, EC 2.5.1.47). Catalysed by cysteine synthase: cysM.
L-Leucine <=> 4-Methyl-2-oxopentanoate. L-Leucine + 2-Oxoglutarate <=> 4-Methyl-2-oxopentanoate + L-Glutamate (R01090, EC 2.6.1.42). Catalysed by branched-chain amino acid aminotransferase: INV104_07070.

Name of this pathway: Biosynthesis of amino acids - Streptococcus pneumoniae INV104 (serotype 1)
KEGG pathway sni01230
Class: Pathway map

This map presents a modular architecture of the biosynthesis pathways of twenty amino acids, which may be viewed as consisting of the core part and its extensions. The core part is the KEGG module for conversion of three-carbon compounds from glyceraldehyde-3P to pyruvate, together with the pathways around serine and glycine. This KEGG module is the most conserved one in the KEGG MODULE database and is found in almost all the completely sequenced genomes. The extensions are the pathways containing the reaction modules RM001, RM033, RM032, and RM002 for biosynthesis of branched-chain amino acids (left) and basic amino acids (bottom), and the pathways for biosynthesis of histidine and aromatic amino acids (top right). It is interesting to note that the so-called essential amino acids that cannot be synthesized in human and other organisms generally appear in these extensions. Furthermore, the bottom extension of basic amino acids appears to be most divergent containing multiple pathways for lysine biosynthesis and multiple gene sets for arginine biosynthesis.

Modules complete in this genome
Valine/isoleucine biosynthesis, pyruvate => valine / 2-oxobutanoate => isoleucine (M00019)
Cysteine biosynthesis, serine => cysteine (M00021)
Tryptophan biosynthesis, chorismate => tryptophan (M00023)
Glycolysis, core module involving three-carbon compounds (M00002)
PRPP biosynthesis, ribose-5P => PRPP (M00005)
Proline biosynthesis, glutamate => proline (M00015)
Methionine biosynthesis, aspartate => homoserine => methionine (M00017)
Threonine biosynthesis, aspartate => homoserine => threonine (M00018)
Isoleucine biosynthesis, threonine => 2-oxobutanoate => isoleucine (M00570)
